Inositol phosphate metabolism in Adlercreutzia equolifaciens (metagenomic species pangenome msp_0396)
Subsystem of Gut microbiome atlas model msp_0396, a genome-scale metabolic model of Adlercreutzia equolifaciens (metagenomic species pangenome msp_0396). It holds 3 reactions.
The model file names no subsystems; reactions are grouped by the subsystem or pathway that their identifiers have in BiGG, VMH, KEGG or MetaCyc, so a group may be only a fragment of its pathway.

reaction | equation | compartment | EC | gene rule | PMID
myo-Inositol 1-phosphate phosphahydrolase | H2O + Inositol 1-phosphate → Phosphate + H+ + L-Inositol | cytosol | 3.1.3.25 | - | -
myo-Inositol 4-phosphate phosphahydrolase | H2O + Inositol 4-phosphate → Phosphate + H+ + L-Inositol | cytosol | 3.1.3.25 | - | -
2,4,6/3,5-Pentahydroxycyclohexanone hydro-lyase | 2-Inosose → H2O + DKDI | cytosol | 4.2.1.44 | - | -